Arnold2014_WT_Cntl_Loopless_Rmin (HAHerrmann/FluxSamplingCol0Fum2): methionine synthesis
Organism: Arabidopsis thaliana
6 reactions and 13 genes.

1. CTH synthase, EC 2.5.1.48
   O-Phosphohomoserine + Cysteine → Orthophosphate + Cystathionine  (chloroplast)
   Genes: MTO1 [AT3G01120] Closed in the default model.

2. CTH beta-lyase, EC 4.4.1.8
   Cystathionine + H2O, water → Homocysteine + Ammonia + Pyruvate  (chloroplast)
   Genes: 4*(CBL [AT3G57050]) Closed in the default model.

3. Met synthase, EC 2.1.1.14
   5-Methyltetrahydrofolate + Homocysteine → 5,6,7,8-Tetrahydrofolate + Methionine  (cytosol)
   Genes: MS3 [AT5G20980] or ATMS1 [AT5G17920] or MS2 [AT3G03780] Closed in the default model.

4. Met adenosyltransferase, EC 2.5.1.6
   H2O, water + Adenosine triphosphate + Methionine → Adenosylmethionine + Diphosphate, Pyrophosphate + H+, proton + Orthophosphate  (cytosol)
   Genes: SAM1 [AT1G02500] or MAT3 [AT2G36880]

5. H-Cys S-Met-transf., EC 2.1.1.10
   Adenosylmethionine + Homocysteine → Methionine + Adenosylhomocysteine  (cytosol)
   Genes: HMT-1 [AT3G25900] or HMT2 [AT3G63250] or HMT3 [AT3G22740]

6. aH-Cysase, EC 3.3.1.1
   H2O, water + Adenosylhomocysteine ⇌ Homocysteine + Adenosine  (cytosol)
   Genes: SAHH2 [AT3G23810] or HOG1 [AT4G13940]

Genes: MTO1, 4*, CBL, MS3, ATMS1, MS2, SAM1, MAT3, HMT-1, HMT2, HMT3, SAHH2, HOG1